One subsystem of AGORA2 Salmonella enterica subsp enterica serovar Montevideo str CT 02035327, a genome-scale metabolic model of Salmonella enterica subsp enterica serovar Montevideo str CT 02035327, version 2.01: 23 reactions and 17 genes.

1. Carbamoyl-Phosphate Synthase (Glutamine-Hydrolysing), EC 6.3.5.5
   2 ATP + L-glutamine + Water + Bicarbonate -> 2 ADP + Carbamoyl phosphate + L-glutamate + 2 proton + hydrogenphosphate  (cytosol)
   Genes: 882862.3.2475_4.peg or 882862.3.2476_1.peg
   Rhea 18636; KEGG R00575; MetaNetX MNXR96485

2. aspartate carbamoyltransferase, EC 2.1.3.2
   L-aspartate + Carbamoyl phosphate -> N-Carbamoyl-L-aspartate + proton + hydrogenphosphate  (cytosol)
   Genes: 882862.3.2257_5.peg
   Rhea 20016; KEGG R01397; MetaNetX MNXR96080

3. Dihydroorotase, EC 3.5.2.3
   (S)-dihydroorotate + Water <-> N-Carbamoyl-L-aspartate + proton  (cytosol)
   Genes: 882862.3.1356_6.peg
   Rhea 24299; KEGG R01993; MetaNetX MNXR97428

4. CTP Synthase (Glutamine), EC 6.3.4.2
   ATP + L-glutamine + Water + UTP -> ADP + CTP + L-glutamate + 2 proton + hydrogenphosphate  (cytosol)
   Genes: 882862.3.3893_19.peg
   Rhea 26429; KEGG R00573; MetaNetX MNXR96945

5. dihydoorotic acid dehydrogenase (quinone8), EC 1.3.5.2
   (S)-dihydroorotate + Ubiquinone-8 -> Orotate + Ubiquinol-8  (cytosol)
   Genes: 882862.3.3642_12.peg
   MetaNetX MNXR68704

6. Orotidine-5-phosphate pyrophosphate phosphoribosyltransferase, EC 2.4.2.10
   Orotate + 5-Phospho-alpha-D-ribose 1-diphosphate -> Orotidine 5-phosphate + Diphosphate  (cytosol)
   Genes: 882862.3.4224_13.peg
   MetaNetX MNXR69599

7. Orotidine-5-Phosphate Decarboxylase, EC 4.1.1.23
   proton + Orotidine 5-phosphate -> Carbon dioxide + UMP  (cytosol)
   Genes: 882862.3.1163_14.peg
   Rhea 11599; KEGG R00965; MetaNetX MNXR102190

8. dihydroorotic acid (menaquinone-8), EC 1.3.5.2
   (S)-dihydroorotate + Menaquinone 8 -> Menaquinol 8 + Orotate  (cytosol)
   Genes: 882862.3.3642_12.peg
   MetaNetX MNXR26702

9. Uridine Kinase (ATP:Uridine), EC 2.7.1.213, 2.7.1.48
   ATP + Uridine -> ADP + proton + UMP  (cytosol)
   Genes: SEEM5327_RS38090
   KEGG R00964; MetaNetX MNXR105162

10. cytidine kinase (dCTP:Cytidine), EC 2.7.1.48
   Cytidine + dCTP -> CMP + dCDP + proton  (cytosol)
   Genes: SEEM5327_RS38090
   MetaNetX MNXR73903

11. cytidine kinase (dUTP:Cytidine), EC 2.7.1.48
   Cytidine + dUTP -> CMP + dUDP + proton  (cytosol)
   Genes: SEEM5327_RS38090
   MetaNetX MNXR73904

12. cytidine kinase (dATP:Cytidine), EC 2.7.1.48
   Cytidine + dATP -> CMP + dADP + proton  (cytosol)
   Genes: SEEM5327_RS38090
   MetaNetX MNXR59265

13. cytidine kinase (dGTP:Cytidine), EC 2.7.1.48
   Cytidine + dGTP -> CMP + dGDP + proton  (cytosol)
   Genes: SEEM5327_RS38090
   MetaNetX MNXR73843

14. cytidine kinase (dTTP:Cytidine), EC 2.7.1.48
   Cytidine + dTTP -> CMP + dTDP + proton  (cytosol)
   Genes: SEEM5327_RS38090
   MetaNetX MNXR73844

15. uridine kinase (GTP:Uridine), EC 2.7.1.48
   GTP + Uridine -> GDP + proton + UMP  (cytosol)
   Genes: SEEM5327_RS38090
   KEGG R00968; MetaNetX MNXR105163

16. uridine kinase (ITP:Uridine), EC 2.7.1.48
   ITP(3-) + Uridine -> proton + IDP(3-) + UMP  (cytosol)
   Genes: SEEM5327_RS38090
   KEGG R00970; MetaNetX MNXR105164

17. uridine kinase (UTP:Uridine), EC 2.7.1.48
   Uridine + UTP -> proton + UDP + UMP  (cytosol)
   Genes: SEEM5327_RS38090
   MetaNetX MNXR73712

18. uridine kinase (dCTP:Uridine), EC 2.7.1.48
   dCTP + Uridine -> dCDP + proton + UMP  (cytosol)
   Genes: SEEM5327_RS38090
   MetaNetX MNXR73895

19. uridine kinase (dUTP:Uridine), EC 2.7.1.48
   dUTP + Uridine -> dUDP + proton + UMP  (cytosol)
   Genes: SEEM5327_RS38090
   MetaNetX MNXR73896

20. uridine kinase (dATP:Uridine), EC 2.7.1.48
   dATP + Uridine -> dADP + proton + UMP  (cytosol)
   Genes: SEEM5327_RS38090
   MetaNetX MNXR59266

21. uridine kinase (dGTP:Uridine), EC 2.7.1.48
   dGTP + Uridine -> dGDP + proton + UMP  (cytosol)
   Genes: SEEM5327_RS38090
   MetaNetX MNXR73814

22. uridine kinase (dTTP:Uridine), EC 2.7.1.48
   dTTP + Uridine -> dTDP + proton + UMP  (cytosol)
   Genes: SEEM5327_RS38090
   MetaNetX MNXR73845

23. yUMP synthetase, EC 4.2.1.70
   alpha-D-Ribose 5-phosphate + uracil <-> Water + Pseudouridine 5-phosphate  (cytosol)
   Genes: (SEEM5327_RS28425 and SEEM5327_RS31110) or (SEEM5327_RS29100 and SEEM5327_RS38570 and SEEM5327_RS24345 and SEEM5327_RS44325 and SEEM5327_RS30050 and SEEM5327_RS35395)
   MetaNetX MNXR70083

Genes: 882862.3.2257_5.peg, 882862.3.2475_4.peg, 882862.3.2476_1.peg, 882862.3.3893_19.peg, 882862.3.3642_12.peg, 882862.3.1356_6.peg, 882862.3.1163_14.peg, 882862.3.4224_13.peg, SEEM5327_RS38090, SEEM5327_RS28425, SEEM5327_RS31110, SEEM5327_RS29100, SEEM5327_RS38570, SEEM5327_RS24345, SEEM5327_RS44325, SEEM5327_RS30050, SEEM5327_RS35395

Subsystem: Pyrimidine synthesis